A KEGG organism pathway
Organism: Lates calcarifer (barramundi perch) (Eukaryotes > Animals > Fishes > other Teleostei)
The steps and any description are KEGG's general ones. This genome's genes are matched to them by orthology.

Reactions
  Sulfate => Adenylyl sulfate. ATP + Sulfate <=> Diphosphate + Adenylyl sulfate (R00529, EC 2.7.7.4). Catalysed by 3'-phosphoadenosine 5'-phosphosulfate synthase: papss1 (108888242), 108897291.
  Adenylyl sulfate => 3'-Phosphoadenylyl sulfate. ATP + Adenylyl sulfate <=> ADP + 3'-Phosphoadenylyl sulfate (R00509, EC 2.7.1.25). Catalysed by 3'-phosphoadenosine 5'-phosphosulfate synthase: papss1, 108897291.

This pathway is Sulfur cycle - Lates calcarifer (barramundi perch).
KEGG pathway lcf01320
Class: Pathway map
